Microbial metabolism in diverse environments - Pseudocitrobacter corydidari (part 1 of 3)
KEGG pathway psgc01120
Organism: Pseudocitrobacter corydidari (Prokaryotes > Bacteria > Enterobacteria > Pseudocitrobacter)
Genes are placed on KEGG's reference pathway by orthology. The organism may not use every step.
Class: Pathway map

## Pentose phosphate pathway (Pentose phosphate cycle) (module M00004, complete in this genome)
1) beta-D-Glucose 6-phosphate <=> D-Glucono-1,5-lactone 6-phosphate. beta-D-Glucose 6-phosphate + NADP+ <=> D-Glucono-1,5-lactone 6-phosphate + NADPH + H+ (R02736, EC 1.1.1.363, 1.1.1.49). Catalysed by glucose-6-phosphate 1-dehydrogenase: zwf (G163CM_08170). Alternatively: beta-D-Glucose 6-phosphate + NAD+ <=> D-Glucono-1,5-lactone 6-phosphate + NADH + H+ (R10907, EC 1.1.1.363). Catalysed by glucose-6-phosphate 1-dehydrogenase: zwf.
2) D-Glucono-1,5-lactone 6-phosphate <=> 6-Phospho-D-gluconate. D-Glucono-1,5-lactone 6-phosphate + H2O <=> 6-Phospho-D-gluconate (R02035, EC 3.1.1.31). Catalysed by 6-phosphogluconolactonase: pgl_1 (G163CM_20740), pgl_2 (G163CM_30530).
3) 6-Phospho-D-gluconate <=> D-Ribulose 5-phosphate. 6-Phospho-D-gluconate + NADP+ <=> D-Ribulose 5-phosphate + CO2 + NADPH + H+ (R01528, EC 1.1.1.44). Catalysed by 6-phosphogluconate dehydrogenase: gnd (G163CM_05850). Alternatively: 6-Phospho-D-gluconate + NAD+ <=> D-Ribulose 5-phosphate + CO2 + NADH + H+ (R10221, EC 1.1.1.343). Catalysed by 6-phosphogluconate dehydrogenase: gnd.
4) D-Ribulose 5-phosphate <=> D-Xylulose 5-phosphate (R01529, EC 5.1.3.1). Catalysed by ribulose-phosphate 3-epimerase: rpe_1 (G163CM_25810), rpe_2 (G163CM_39360).
5) From the product of step 3: D-Ribulose 5-phosphate <=> D-Ribose 5-phosphate. D-Ribose 5-phosphate <=> D-Ribulose 5-phosphate (R01056, EC 5.3.1.6). Catalysed by ribose 5-phosphate isomerase A: rpiA (G163CM_44190); ribose 5-phosphate isomerase B: lacB (G163CM_13950).
6) D-Ribose 5-phosphate + D-Xylulose 5-phosphate <=> Sedoheptulose 7-phosphate + D-Glyceraldehyde 3-phosphate. Sedoheptulose 7-phosphate + D-Glyceraldehyde 3-phosphate <=> D-Ribose 5-phosphate + D-Xylulose 5-phosphate (R01641, EC 2.2.1.1). Catalysed by transketolase: tktB (G163CM_01930), aptA (G163CM_32450), aptB (G163CM_32460), tktA (G163CM_43980).
7) Sedoheptulose 7-phosphate + D-Glyceraldehyde 3-phosphate <=> D-Erythrose 4-phosphate + D-Fructose 6-phosphate (R08575, EC 2.2.1.2). Catalysed by transaldolase: talB (G163CM_29000).
8) D-Erythrose 4-phosphate + D-Xylulose 5-phosphate <=> D-Fructose 6-phosphate + D-Glyceraldehyde 3-phosphate. D-Fructose 6-phosphate + D-Glyceraldehyde 3-phosphate <=> D-Erythrose 4-phosphate + D-Xylulose 5-phosphate (R01067, EC 2.2.1.1). Catalysed by transketolase: tktB, aptA, aptB, tktA.
9) D-Fructose 6-phosphate <=> alpha-D-Glucose 6-phosphate. alpha-D-Glucose 6-phosphate <=> D-Fructose 6-phosphate (R13199, EC 5.3.1.9). Catalysed by glucose-6-phosphate isomerase: pgi (G163CM_32820).
10) alpha-D-Glucose 6-phosphate <=> beta-D-Glucose 6-phosphate (R02739, EC 5.1.3.15, 5.3.1.9). Catalysed by glucose-6-phosphate 1-epimerase: yeaD (G163CM_15610); glucose-6-phosphate isomerase: pgi.

## Phenylacetate degradation, phenylaxetate => acetyl-CoA/succinyl-CoA (module M00878, complete in this genome)
1) Phenylacetic acid <=> Phenylacetyl-CoA. ATP + Phenylacetic acid + CoA <=> AMP + Diphosphate + Phenylacetyl-CoA (R02539, EC 6.2.1.30). Catalysed by phenylacetate-CoA ligase: paaK (G163CM_13710).
2) Phenylacetyl-CoA <=> 2-(1,2-Epoxy-1,2-dihydrophenyl)acetyl-CoA. Phenylacetyl-CoA + Oxygen + NADPH + H+ <=> 2-(1,2-Epoxy-1,2-dihydrophenyl)acetyl-CoA + H2O + NADP+ (R09838, EC 1.14.13.149). Catalysed by ring-1,2-phenylacetyl-CoA epoxidase subunit PaaA: paaA (G163CM_13810); ring-1,2-phenylacetyl-CoA epoxidase subunit PaaB: paaB (G163CM_13800); ring-1,2-phenylacetyl-CoA epoxidase subunit PaaC: paaC (G163CM_13790); ring-1,2-phenylacetyl-CoA epoxidase subunit PaaD: paaD (G163CM_13780); ring-1,2-phenylacetyl-CoA epoxidase subunit PaaE: paaE (G163CM_13770).
3) 2-(1,2-Epoxy-1,2-dihydrophenyl)acetyl-CoA <=> 2-Oxepin-2(3H)-ylideneacetyl-CoA (R09837, EC 5.3.3.18). Catalysed by 2-(1,2-epoxy-1,2-dihydrophenyl)acetyl-CoA isomerase: paaG (G163CM_13750).
4) 2-Oxepin-2(3H)-ylideneacetyl-CoA <=> 3-Oxo-5,6-dehydrosuberyl-CoA semialdehyde. 2-Oxepin-2(3H)-ylideneacetyl-CoA + H2O <=> 3-Oxo-5,6-dehydrosuberyl-CoA semialdehyde (R09836, EC 3.3.2.12). Catalysed by oxepin-CoA hydrolase / 3-oxo-5,6-dehydrosuberyl-CoA semialdehyde dehydrogenase: paaZ (G163CM_13820).
5) 3-Oxo-5,6-dehydrosuberyl-CoA semialdehyde <=> 3-Oxo-5,6-dehydrosuberyl-CoA. 3-Oxo-5,6-dehydrosuberyl-CoA semialdehyde + NADP+ + H2O <=> 3-Oxo-5,6-dehydrosuberyl-CoA + NADPH + H+ (R09820, EC 1.2.1.91). Catalysed by oxepin-CoA hydrolase / 3-oxo-5,6-dehydrosuberyl-CoA semialdehyde dehydrogenase: paaZ.
6) 3-Oxo-5,6-dehydrosuberyl-CoA <=> 5-Carboxy-2-pentenoyl-CoA. 3-Oxo-5,6-dehydrosuberyl-CoA + CoA <=> 5-Carboxy-2-pentenoyl-CoA + Acetyl-CoA (R09839, EC 2.3.1.223). Catalysed by 3-oxo-5,6-didehydrosuberyl-CoA/3-oxoadipyl-CoA thiolase: paaJ (G163CM_13720); 2-(1,2-epoxy-1,2-dihydrophenyl)acetyl-CoA isomerase: paaG.
7) 5-Carboxy-2-pentenoyl-CoA <=> (3S)-3-Hydroxyadipyl-CoA. 5-Carboxy-2-pentenoyl-CoA + H2O <=> (3S)-3-Hydroxyadipyl-CoA (R06942, EC 4.2.1.17). Catalysed by enoyl-CoA hydratase: paaF (G163CM_13760); 3-hydroxyacyl-CoA dehydrogenase / enoyl-CoA hydratase / 3-hydroxybutyryl-CoA epimerase: fadJ (G163CM_03080); 3-hydroxyacyl-CoA dehydrogenase / enoyl-CoA hydratase / 3-hydroxybutyryl-CoA epimerase / enoyl-CoA isomerase: fadB (G163CM_33630).
8) (3S)-3-Hydroxyadipyl-CoA <=> 3-Oxoadipyl-CoA. (3S)-3-Hydroxyadipyl-CoA + NAD+ <=> 3-Oxoadipyl-CoA + NADH + H+ (R06941, EC 1.1.1.157, 1.1.1.35). Catalysed by 3-hydroxybutyryl-CoA dehydrogenase: paaH (G163CM_13740); 3-hydroxyacyl-CoA dehydrogenase / enoyl-CoA hydratase / 3-hydroxybutyryl-CoA epimerase: fadJ; 3-hydroxyacyl-CoA dehydrogenase / enoyl-CoA hydratase / 3-hydroxybutyryl-CoA epimerase / enoyl-CoA isomerase: fadB.
9) 3-Oxoadipyl-CoA <=> Succinyl-CoA. Succinyl-CoA + Acetyl-CoA <=> CoA + 3-Oxoadipyl-CoA (R00829, EC 2.3.1.16, 2.3.1.174). Catalysed by acetyl-CoA acyltransferase: fadI (G163CM_03070), fadA (G163CM_33640); 3-oxo-5,6-didehydrosuberyl-CoA/3-oxoadipyl-CoA thiolase: paaJ; 3-oxoadipyl-CoA thiolase: pcaF (G163CM_11130).

## Trans-cinnamate degradation, trans-cinnamate => acetyl-CoA (module M00545, complete in this genome)
1) trans-Cinnamate <=> cis-3-(3-Carboxyethenyl)-3,5-cyclohexadiene-1,2-diol. trans-Cinnamate + Oxygen + NADH + H+ <=> cis-3-(3-Carboxyethenyl)-3,5-cyclohexadiene-1,2-diol + NAD+ (R06783, EC 1.14.12.19). Catalysed by 3-phenylpropionate/trans-cinnamate dioxygenase ferredoxin reductase component: hcaD (G163CM_01170), cmtAa (G163CM_43880); 3-phenylpropionate/trans-cinnamate dioxygenase subunit alpha: hcaE (G163CM_01210); 3-phenylpropionate/trans-cinnamate dioxygenase subunit beta: hcaF (G163CM_01200); 3-phenylpropionate/trans-cinnamate dioxygenase ferredoxin component: hcaC (G163CM_01190).
2) cis-3-(3-Carboxyethenyl)-3,5-cyclohexadiene-1,2-diol <=> trans-2,3-Dihydroxycinnamate. cis-3-(3-Carboxyethenyl)-3,5-cyclohexadiene-1,2-diol + NAD+ <=> trans-2,3-Dihydroxycinnamate + NADH + H+ (R06785, EC 1.3.1.87). Catalysed by 2,3-dihydroxy-2,3-dihydrophenylpropionate dehydrogenase: hcaB (G163CM_01180).
3) From the substrate of step 1: trans-Cinnamate => trans-3-Hydroxycinnamate. Reaction R06781. No gene is listed for this step.
4) trans-3-Hydroxycinnamate <=> trans-2,3-Dihydroxycinnamate. trans-3-Hydroxycinnamate + Oxygen + NADH + H+ <=> trans-2,3-Dihydroxycinnamate + H2O + NAD+ (R06787, EC 1.14.13.127). Catalysed by 3-(3-hydroxy-phenyl)propionate hydroxylase: mhpA (G163CM_10040).
5) trans-2,3-Dihydroxycinnamate <=> 2-Hydroxy-6-ketononatrienedioate. trans-2,3-Dihydroxycinnamate + Oxygen <=> 2-Hydroxy-6-ketononatrienedioate (R06788, EC 1.13.11.16). Catalysed by 2,3-dihydroxyphenylpropionate 1,2-dioxygenase: mhpB (G163CM_10050).
6) 2-Hydroxy-6-ketononatrienedioate <=> 2-Hydroxy-2,4-pentadienoate. 2-Hydroxy-6-ketononatrienedioate + H2O <=> 2-Hydroxy-2,4-pentadienoate + Fumarate (R06789, EC 3.7.1.14). Catalysed by 2-hydroxy-6-oxonona-2,4-dienedioate hydrolase: mhpC (G163CM_10060).
7) 2-Hydroxy-2,4-pentadienoate <=> 4-Hydroxy-2-oxopentanoate. 2-Hydroxy-2,4-pentadienoate + H2O <=> 4-Hydroxy-2-oxopentanoate (R02601, EC 4.2.1.80). Catalysed by 2-keto-4-pentenoate hydratase: mhpD (G163CM_10070).
8) 4-Hydroxy-2-oxopentanoate <=> Acetaldehyde. Acetaldehyde + Pyruvate <=> 4-Hydroxy-2-oxopentanoate (R00750, EC 4.1.3.39). Catalysed by 4-hydroxy 2-oxovalerate aldolase: mhpE_1 (G163CM_06430), mhpE_2 (G163CM_10090).
9) Acetaldehyde <=> Acetyl-CoA. Acetaldehyde + CoA + NAD+ <=> Acetyl-CoA + NADH + H+ (R00228, EC 1.2.1.10). Catalysed by acetaldehyde dehydrogenase / alcohol dehydrogenase: adhE (G163CM_09460); acetaldehyde dehydrogenase: mhpF (G163CM_10080).

## Benzoate degradation, benzoate => catechol / methylbenzoate => methylcatechol (module M00551, complete in this genome)
1) Benzoate <=> (1R,6S)-1,6-Dihydroxycyclohexa-2,4-diene-1-carboxylate. Benzoate + NADH + H+ + Oxygen <=> (1R,6S)-1,6-Dihydroxycyclohexa-2,4-diene-1-carboxylate + NAD+ (R05621, EC 1.14.12.10). Catalysed by benzoate/toluate 1,2-dioxygenase subunit alpha: cbdA (G163CM_11620); benzoate/toluate 1,2-dioxygenase subunit beta: cbdB (G163CM_11630); benzoate/toluate 1,2-dioxygenase reductase component: benC (G163CM_11640).
2) (1R,6S)-1,6-Dihydroxycyclohexa-2,4-diene-1-carboxylate <=> Catechol. (1R,6S)-1,6-Dihydroxycyclohexa-2,4-diene-1-carboxylate + NAD+ <=> Catechol + NADH + CO2 + H+ (R00813, EC 1.3.1.25). Catalysed by dihydroxycyclohexadiene carboxylate dehydrogenase: lvr (G163CM_11650).
3) New starting compound: Toluate <=> cis-1,2-Dihydroxy-4-methylcyclohexa-3,5-diene-1-carboxylate. Toluate + Oxygen + NADH + H+ <=> cis-1,2-Dihydroxy-4-methylcyclohexa-3,5-diene-1-carboxylate + NAD+ (R05290, EC 1.14.12.-). Catalysed by benzoate/toluate 1,2-dioxygenase subunit alpha: cbdA; benzoate/toluate 1,2-dioxygenase subunit beta: cbdB; benzoate/toluate 1,2-dioxygenase reductase component: benC.
4) cis-1,2-Dihydroxy-4-methylcyclohexa-3,5-diene-1-carboxylate <=> 4-Methylcatechol. cis-1,2-Dihydroxy-4-methylcyclohexa-3,5-diene-1-carboxylate + NAD+ <=> 4-Methylcatechol + CO2 + NADH + H+ (R05292, EC 1.3.1.67). Catalysed by dihydroxycyclohexadiene carboxylate dehydrogenase: lvr.
5) New starting compound: o-Toluate <=> 1,2-Dihydroxy-6-methylcyclohexa-3,5-dienecarboxylate. o-Toluate + Oxygen + NADH + H+ <=> 1,2-Dihydroxy-6-methylcyclohexa-3,5-dienecarboxylate + NAD+ (R05428, EC 1.14.12.-). Catalysed by benzoate/toluate 1,2-dioxygenase subunit alpha: cbdA; benzoate/toluate 1,2-dioxygenase subunit beta: cbdB; benzoate/toluate 1,2-dioxygenase reductase component: benC.
6) 1,2-Dihydroxy-6-methylcyclohexa-3,5-dienecarboxylate <=> 2,3-Dihydroxytoluene. 1,2-Dihydroxy-6-methylcyclohexa-3,5-dienecarboxylate + NAD+ <=> 2,3-Dihydroxytoluene + NADH + CO2 + H+ (R05314, EC 1.3.1.68). Catalysed by dihydroxycyclohexadiene carboxylate dehydrogenase: lvr.
7) New starting compound: m-Methylbenzoate <=> 1,6-Dihydroxy-5-methylcyclohexa-2,4-dienecarboxylate. m-Methylbenzoate + NADH + Oxygen + H+ <=> 1,6-Dihydroxy-5-methylcyclohexa-2,4-dienecarboxylate + NAD+ (R05665, EC 1.14.12.-). Catalysed by benzoate/toluate 1,2-dioxygenase subunit alpha: cbdA; benzoate/toluate 1,2-dioxygenase subunit beta: cbdB; benzoate/toluate 1,2-dioxygenase reductase component: benC.
8) 1,6-Dihydroxy-5-methylcyclohexa-2,4-dienecarboxylate <=> 2,3-Dihydroxytoluene. 1,6-Dihydroxy-5-methylcyclohexa-2,4-dienecarboxylate + NAD+ <=> 2,3-Dihydroxytoluene + CO2 + NADH + H+ (R05309, EC 1.3.1.-). Catalysed by dihydroxycyclohexadiene carboxylate dehydrogenase: lvr.

## Lysine degradation, bacteria, L-lysine => succinate (module M00956, complete in this genome)
1) L-Lysine <=> Cadaverine. L-Lysine <=> Cadaverine + CO2 (R00462, EC 4.1.1.18). Catalysed by lysine decarboxylase: cadA (G163CM_17020), ldcC (G163CM_27130).
2) Cadaverine <=> 5-Aminopentanal. Cadaverine + 2-Oxoglutarate <=> 5-Aminopentanal + L-Glutamate (R12214, EC 2.6.1.82). Catalysed by putrescine aminotransferase: patA (G163CM_42190).
3) 5-Aminopentanal <=> 5-Aminopentanoate. 5-Aminopentanal + NAD+ + H2O <=> 5-Aminopentanoate + NADH + H+ (R12215, EC 1.2.1.19). Catalysed by aminobutyraldehyde dehydrogenase: prr (G163CM_13230).
4) 5-Aminopentanoate <=> 5-Oxopentanoate. 5-Aminopentanoate + 2-Oxoglutarate <=> 5-Oxopentanoate + L-Glutamate (R02274, EC 2.6.1.48). Catalysed by 4-aminobutyrate aminotransferase / (S)-3-amino-2-methylpropionate transaminase / 5-aminovalerate transaminase: gabT (G163CM_17830).
5) 5-Oxopentanoate <=> Glutarate. 5-Oxopentanoate + NAD+ + H2O <=> Glutarate + NADH + H+ (R02401, EC 1.2.1.20). Catalysed by succinate-semialdehyde dehydrogenase / glutarate-semialdehyde dehydrogenase: gabD (G163CM_17820), sad_2 (G163CM_29960).
6) Glutarate + 2-Oxoglutarate <=> (S)-2-Hydroxyglutarate + Succinate. Glutarate + 2-Oxoglutarate + Oxygen <=> (S)-2-Hydroxyglutarate + Succinate + CO2 (R12216, EC 1.14.11.64). Catalysed by glutarate dioxygenase: glaH (G163CM_17800).
7) (S)-2-Hydroxyglutarate <=> 2-Oxoglutarate. (S)-2-Hydroxyglutarate + Quinone <=> 2-Oxoglutarate + Hydroquinone (R12217, EC 1.1.5.13). Catalysed by (S)-2-hydroxyglutarate dehydrogenase: lhgD (G163CM_17810).

## Methylcitrate cycle (module M00982, complete in this genome)
1) Oxaloacetate + Propanoyl-CoA <=> 2-Methylcitrate. 2-Methylcitrate + CoA <=> Propanoyl-CoA + Oxaloacetate + H2O (R00931, EC 2.3.3.5). Catalysed by 2-methylcitrate synthase: prpC (G163CM_08980).
2) 2-Methylcitrate <=> 2-Methyl-trans-aconitate. Reaction R11263. No gene is listed for this step.
3) 2-Methyl-trans-aconitate <=> (Z)-But-2-ene-1,2,3-tricarboxylate. Reaction R11264. No gene is listed for this step.
Alternative to steps 2-3: 2-Methylcitrate <=> (Z)-But-2-ene-1,2,3-tricarboxylate. 2-Methylcitrate <=> (Z)-But-2-ene-1,2,3-tricarboxylate + H2O (R04424, EC 4.2.1.79). Catalysed by 2-methylcitrate dehydratase: prpD (G163CM_08990).
4) (Z)-But-2-ene-1,2,3-tricarboxylate <=> (2S,3R)-3-Hydroxybutane-1,2,3-tricarboxylate. (2S,3R)-3-Hydroxybutane-1,2,3-tricarboxylate <=> (Z)-But-2-ene-1,2,3-tricarboxylate + H2O (R04425, EC 4.2.1.99). Catalysed by aconitate hydratase 2 / 2-methylisocitrate dehydratase: acnB (G163CM_27810); aconitate hydratase A / 2-methylisocitrate dehydratase: acnA (G163CM_14660).
5) (2S,3R)-3-Hydroxybutane-1,2,3-tricarboxylate <=> Succinate. (2S,3R)-3-Hydroxybutane-1,2,3-tricarboxylate <=> Pyruvate + Succinate (R00409, EC 4.1.3.30). Catalysed by isocitrate/methylisocitrate lyase: aceA (G163CM_33040); methylisocitrate lyase: prpB (G163CM_08970).
6) Succinate <=> Fumarate. Quinone + Succinate <=> Hydroquinone + Fumarate (R02164, EC 1.3.5.1). Catalysed by succinate dehydrogenase flavoprotein subunit: sdhA (G163CM_21270); succinate dehydrogenase iron-sulfur subunit: sdhB (G163CM_21260); succinate dehydrogenase cytochrome b subunit: sdhC (G163CM_21290); succinate dehydrogenase membrane anchor subunit: sdhD (G163CM_21280); succinate dehydrogenase flavoprotein subunit: frdA (G163CM_31390); succinate dehydrogenase iron-sulfur subunit: frdB (G163CM_31400); succinate dehydrogenase subunit C: frdC (G163CM_31410); succinate dehydrogenase subunit D: frdD (G163CM_31420).
7) Fumarate <=> (S)-Malate. (S)-Malate <=> Fumarate + H2O (R01082, EC 4.2.1.2). Catalysed by fumarate hydratase D: fumD (G163CM_09940); fumarate hydratase, class I: fumB (G163CM_06730), fumA (G163CM_10910); fumarate hydratase, class II: fumC (G163CM_10920).
8) (S)-Malate <=> Oxaloacetate. (S)-Malate + NAD+ <=> Oxaloacetate + NADH + H+ (R00342, EC 1.1.1.37). Catalysed by malate dehydrogenase: mdh (G163CM_40700). Alternatively: (S)-Malate + Quinone <=> Oxaloacetate + Hydroquinone (R00361, EC 1.1.5.4). Catalysed by malate dehydrogenase (quinone): mqo_1 (G163CM_04180), mqo_2 (G163CM_12360).

## Homoprotocatechuate degradation, homoprotocatechuate => 2-oxohept-3-enedioate (module M00533, complete in this genome)
1) 3,4-Dihydroxyphenylacetate <=> 2-Hydroxy-5-carboxymethylmuconate semialdehyde. 3,4-Dihydroxyphenylacetate + Oxygen <=> 2-Hydroxy-5-carboxymethylmuconate semialdehyde (R03303, EC 1.13.11.15). Catalysed by 3,4-dihydroxyphenylacetate 2,3-dioxygenase: hpcB (G163CM_29760).
2) 2-Hydroxy-5-carboxymethylmuconate semialdehyde <=> 5-Carboxymethyl-2-hydroxymuconate. 2-Hydroxy-5-carboxymethylmuconate semialdehyde + NAD+ + H2O <=> 5-Carboxymethyl-2-hydroxymuconate + NADH + H+ (R04418, EC 1.2.1.60). Catalysed by 5-carboxymethyl-2-hydroxymuconic-semialdehyde dehydrogenase: betB_2 (G163CM_29750).
3) 5-Carboxymethyl-2-hydroxymuconate <=> 5-Carboxy-2-oxohept-3-enedioate (R04379, EC 5.3.3.10). Catalysed by 5-carboxymethyl-2-hydroxymuconate isomerase: hpcD (G163CM_29770).
4) 5-Carboxy-2-oxohept-3-enedioate <=> 2-Hydroxyhepta-2,4-dienedioate. 5-Carboxy-2-oxohept-3-enedioate <=> 2-Hydroxyhepta-2,4-dienedioate + CO2 (R04380, EC 4.1.1.68). Catalysed by 5-oxopent-3-ene-1,2,5-tricarboxylate decarboxylase / 2-hydroxyhepta-2,4-diene-1,7-dioate isomerase: hpcE (G163CM_29740).
5) 2-Hydroxyhepta-2,4-dienedioate <=> 2-Oxohept-3-enedioate. 2-Oxohept-3-enedioate <=> 2-Hydroxyhepta-2,4-dienedioate (R04134, EC 5.3.3.-). Catalysed by 5-oxopent-3-ene-1,2,5-tricarboxylate decarboxylase / 2-hydroxyhepta-2,4-diene-1,7-dioate isomerase: hpcE.

## Ascorbate degradation, ascorbate => D-xylulose-5P (module M00550, complete in this genome)
1) Ascorbate <=> L-Ascorbate 6-phosphate. Protein N(pi)-phospho-L-histidine + Ascorbate <=> Protein histidine + L-Ascorbate 6-phosphate (R07671, EC 2.7.1.194). Catalysed by ascorbate PTS system EIIA or EIIAB component: ulaC_1 (G163CM_31060), ulaC_2 (G163CM_32420); ascorbate PTS system EIIB component: ulaB (G163CM_31070), G163CM_32430; ascorbate PTS system EIIC component: ulaA_1 (G163CM_31080), ulaA_2 (G163CM_32440).
2) L-Ascorbate 6-phosphate <=> 3-Dehydro-L-gulonate 6-phosphate. L-Ascorbate 6-phosphate + H2O <=> 3-Dehydro-L-gulonate 6-phosphate (R07677, EC 3.1.1.-). Catalysed by L-ascorbate 6-phosphate lactonase: ulaG (G163CM_31090).
3) 3-Dehydro-L-gulonate 6-phosphate <=> L-Xylulose 5-phosphate. 3-Dehydro-L-gulonate 6-phosphate + H+ <=> L-Xylulose 5-phosphate + CO2 (R07125, EC 4.1.1.85). Catalysed by 3-dehydro-L-gulonate-6-phosphate decarboxylase: ulaD (G163CM_31050), sgbH (G163CM_37500).
4) L-Xylulose 5-phosphate <=> L-Ribulose 5-phosphate. L-Ribulose 5-phosphate <=> L-Xylulose 5-phosphate (R03244, EC 5.1.3.22). Catalysed by L-ribulose-5-phosphate 3-epimerase: ulaE_1 (G163CM_31040), ulaE_2 (G163CM_37490).
5) L-Ribulose 5-phosphate <=> D-Xylulose 5-phosphate (R05850, EC 5.1.3.4). Catalysed by L-ribulose-5-phosphate 4-epimerase: araD (G163CM_28380), ulaF (G163CM_31030), sgbE (G163CM_37480).

## Galacturonate degradation, bacteria, galacturonate => pyruvate + glyceraldehyde-3P (module M00631, complete in this genome)
1) D-Galacturonate <=> D-Tagaturonate (R01983, EC 5.3.1.12). Catalysed by glucuronate isomerase: uxaC (G163CM_42090).
2) D-Tagaturonate <=> D-Altronate. D-Altronate + NAD+ <=> D-Tagaturonate + NADH + H+ (R02555, EC 1.1.1.58). Catalysed by tagaturonate reductase: uxaB (G163CM_12390).
3) D-Altronate <=> 2-Dehydro-3-deoxy-D-gluconate. D-Altronate <=> 2-Dehydro-3-deoxy-D-gluconate + H2O (R01540, EC 4.2.1.7). Catalysed by altronate hydrolase: uxaA (G163CM_42100).
4) 2-Dehydro-3-deoxy-D-gluconate <=> 2-Dehydro-3-deoxy-6-phospho-D-gluconate. ATP + 2-Dehydro-3-deoxy-D-gluconate <=> ADP + 2-Dehydro-3-deoxy-6-phospho-D-gluconate (R01541, EC 2.7.1.45). Catalysed by 2-dehydro-3-deoxygluconokinase: kdgK_1 (G163CM_37830), kdgK_2 (G163CM_38150).
5) 2-Dehydro-3-deoxy-6-phospho-D-gluconate <=> Pyruvate + D-Glyceraldehyde 3-phosphate. 2-Dehydro-3-deoxy-6-phospho-D-gluconate <=> D-Glyceraldehyde 3-phosphate + Pyruvate (R05605, EC 4.1.2.14). Catalysed by 2-dehydro-3-deoxyphosphogluconate aldolase / (4S)-4-hydroxy-2-oxoglutarate aldolase: eda (G163CM_08190).

## Assimilatory sulfate reduction, sulfate => H2S (module M00176, complete in this genome)
1) Sulfate <=> Adenylyl sulfate. ATP + Sulfate <=> Diphosphate + Adenylyl sulfate (R00529, EC 2.7.7.4). Catalysed by sulfate adenylyltransferase subunit 1: cysN (G163CM_45710); sulfate adenylyltransferase subunit 2: cysD (G163CM_45700).
2) Adenylyl sulfate <=> 3'-Phosphoadenylyl sulfate. ATP + Adenylyl sulfate <=> ADP + 3'-Phosphoadenylyl sulfate (R00509, EC 2.7.1.25). Catalysed by adenylylsulfate kinase: cysC (G163CM_45720).
3) 3'-Phosphoadenylyl sulfate <=> Sulfite. Thioredoxin + 3'-Phosphoadenylyl sulfate <=> Thioredoxin disulfide + Sulfite + Adenosine 3',5'-bisphosphate (R02021, EC 1.8.4.8). Catalysed by phosphoadenosine phosphosulfate reductase: cysH (G163CM_45660).
4) Sulfite <=> Hydrogen sulfide. Hydrogen sulfide + 3 NADP+ + 3 H2O <=> Sulfite + 3 NADPH + 3 H+ (R00858, EC 1.8.1.2). Catalysed by sulfite reductase (NADPH) flavoprotein alpha-component: cysJ (G163CM_45640); sulfite reductase (NADPH) hemoprotein beta-component: cysI (G163CM_45650).

## Catechol ortho-cleavage, catechol => 3-oxoadipate (module M00568, complete in this genome)
1) Catechol <=> cis,cis-Muconate. Catechol + Oxygen <=> cis,cis-Muconate (R00817, EC 1.13.11.1). Catalysed by catechol 1,2-dioxygenase: catA_1 (G163CM_02960), catA_2 (G163CM_11610).
2) cis,cis-Muconate <=> (S)-5-Oxo-2,5-dihydrofuran-2-acetate (R06989, EC 5.5.1.1). Catalysed by muconate cycloisomerase: catB (G163CM_11590).
3) (S)-5-Oxo-2,5-dihydrofuran-2-acetate <=> 2-Oxo-2,3-dihydrofuran-5-acetate (R06990, EC 5.3.3.4). Catalysed by muconolactone D-isomerase: catC (G163CM_11600).
4) 2-Oxo-2,3-dihydrofuran-5-acetate <=> 3-Oxoadipate. 2-Oxo-2,3-dihydrofuran-5-acetate + H2O <=> 3-Oxoadipate (R02991, EC 3.1.1.24). Catalysed by 3-oxoadipate enol-lactonase: catD (G163CM_11150).

## Assimilatory nitrate reduction, nitrate => ammonia (module M00531, complete in this genome)
1) Nitrate <=> Nitrite. Nitrite + Acceptor + H2O <=> Nitrate + Reduced acceptor (R00798, EC 1.7.99.-). Catalysed by nitrate reductase / nitrite oxidoreductase, alpha subunit: narG (G163CM_09330), narZ (G163CM_11560); nitrate reductase / nitrite oxidoreductase, beta subunit: narH (G163CM_09340), narY (G163CM_11550); assimilatory nitrate reductase catalytic subunit: nasA (G163CM_09270); nitrate reductase gamma subunit: narI (G163CM_09360), narV (G163CM_11530).
2) Nitrite <=> Ammonia. Ammonia + 3 NAD+ + 2 H2O <=> Nitrite + 3 NADH + 3 H+ (R00787, EC 1.7.1.15, 1.7.1.4). Catalysed by nitrite reductase [NAD(P)H]: norW_1 (G163CM_09260); nitrite reductase (NADH) large subunit: nasD (G163CM_39410); nitrite reductase (NADH) small subunit: nirD (G163CM_39400). Alternatively: Ammonia + 3 NADP+ + 2 H2O <=> Nitrite + 3 NADPH + 3 H+ (R00789, EC 1.7.1.4). Catalysed by nitrite reductase [NAD(P)H]: norW_1.

## Phosphate acetyltransferase-acetate kinase pathway, acetyl-CoA => acetate (module M00579, complete in this genome)
1) Acetyl-CoA <=> Acetyl phosphate. Acetyl-CoA + Orthophosphate <=> CoA + Acetyl phosphate (R00230, EC 2.3.1.8). Catalysed by phosphate acetyltransferase: pta (G163CM_03590).
2) Acetyl phosphate <=> Acetate. ATP + Acetate <=> ADP + Acetyl phosphate (R00315, EC 2.7.2.1). Catalysed by acetate kinase: ackA (G163CM_03600).

## Reductive citrate cycle (Arnon-Buchanan cycle) (module M00173, partly present)
1) Acetyl-CoA <=> Pyruvate. 2 Reduced ferredoxin + Acetyl-CoA + CO2 + 2 H+ <=> 2 Oxidized ferredoxin + Pyruvate + CoA (R01196, EC 1.2.7.1). Catalysed by pyruvate-ferredoxin/flavodoxin oxidoreductase: nifJ (G163CM_14120). Alternatively: Pyruvate + CoA + Oxidized flavodoxin <=> Acetyl-CoA + CO2 + Reduced flavodoxin (R10866, EC 1.2.8.1). Catalysed by pyruvate-ferredoxin/flavodoxin oxidoreductase: nifJ.
2) Pyruvate <=> Phosphoenolpyruvate. ATP + Pyruvate + H2O <=> AMP + Phosphoenolpyruvate + Orthophosphate (R00199, EC 2.7.9.2). Catalysed by pyruvate, water dikinase: ppsA (G163CM_09790).
3) Phosphoenolpyruvate <=> Oxaloacetate. Orthophosphate + Oxaloacetate <=> H2O + Phosphoenolpyruvate + CO2 (R00345, EC 4.1.1.31). Catalysed by phosphoenolpyruvate carboxylase: ppc (G163CM_34630).
4) Oxaloacetate <=> (S)-Malate. Reaction R00342 (mdh), as in step 8 of module M00982.
5) (S)-Malate <=> Fumarate. Reaction R01082 (fumD, fumB, fumA, fumC), as in step 7 of module M00982.
6) Fumarate <=> Succinate. Reaction R02164 (sdhA, sdhB, sdhC, sdhD, frdA, frdB, frdC, frdD), as in step 6 of module M00982. Alternatively: Succinate + NAD+ <=> Fumarate + NADH + H+ (R00402, EC 1.3.1.6). Catalysed by fumarate reductase (NADH): namA_1 (G163CM_06750).
7) Succinate <=> Succinyl-CoA. ATP + Succinate + CoA <=> ADP + Orthophosphate + Succinyl-CoA (R00405, EC 6.2.1.5). Catalysed by succinyl-CoA synthetase alpha subunit: sucD (G163CM_21220); succinyl-CoA synthetase beta subunit: sucC (G163CM_21230).
8) Succinyl-CoA <=> 2-Oxoglutarate. Reaction R01197. No gene is listed for this step.
9) 2-Oxoglutarate <=> Isocitrate. Isocitrate + NADP+ <=> 2-Oxoglutarate + CO2 + NADPH + H+ (R00267, EC 1.1.1.42). Catalysed by isocitrate dehydrogenase: icd (G163CM_15930).
10) Isocitrate <=> cis-Aconitate. Isocitrate <=> cis-Aconitate + H2O (R01900, EC 4.2.1.3). Catalysed by aconitate hydratase: acnA; aconitate hydratase 2 / 2-methylisocitrate dehydratase: acnB.
11) cis-Aconitate <=> Citrate. Citrate <=> cis-Aconitate + H2O (R01325, EC 4.2.1.3). Catalysed by aconitate hydratase: acnA; aconitate hydratase 2 / 2-methylisocitrate dehydratase: acnB.
12) Citrate <=> (3S)-Citryl-CoA. Reaction R01322. No gene is listed for this step.
13) (3S)-Citryl-CoA <=> Oxaloacetate + Acetyl-CoA. Reaction R00354. No gene is listed for this step.

## Reductive pentose phosphate cycle (Calvin cycle) (module M00165, partly present)
1) CO2 + D-Ribulose 1,5-bisphosphate <=> 3-Phospho-D-glycerate. Reaction R00024. No gene is listed for this step.
2) 3-Phospho-D-glycerate <=> 3-Phospho-D-glyceroyl phosphate. ATP + 3-Phospho-D-glycerate <=> ADP + 3-Phospho-D-glyceroyl phosphate (R01512, EC 2.7.2.3). Catalysed by phosphoglycerate kinase: pgk (G163CM_44070).
3) 3-Phospho-D-glyceroyl phosphate <=> D-Glyceraldehyde 3-phosphate. D-Glyceraldehyde 3-phosphate + Orthophosphate + NAD+ <=> 3-Phospho-D-glyceroyl phosphate + NADH + H+ (R01061, EC 1.2.1.12). Catalysed by glyceraldehyde 3-phosphate dehydrogenase (phosphorylating): gap (G163CM_13610), gapA (G163CM_15600).
4) D-Glyceraldehyde 3-phosphate <=> Glycerone phosphate (R01015, EC 5.3.1.1). Catalysed by triosephosphate isomerase (TIM): tpiA (G163CM_36730).
5) D-Glyceraldehyde 3-phosphate + Glycerone phosphate <=> D-Fructose 1,6-bisphosphate. D-Fructose 1,6-bisphosphate <=> Glycerone phosphate + D-Glyceraldehyde 3-phosphate (R01068, EC 4.1.2.13). Catalysed by fructose-bisphosphate aldolase, class II: fbaA (G163CM_44080); fructose-bisphosphate aldolase, class I: fbaB (G163CM_05330).
6) D-Fructose 1,6-bisphosphate <=> D-Fructose 6-phosphate. D-Fructose 1,6-bisphosphate + H2O <=> D-Fructose 6-phosphate + Orthophosphate (R00762, EC 3.1.3.11). Catalysed by fructose-1,6-bisphosphatase II: glpX (G163CM_36780); fructose-1,6-bisphosphatase I: fbp (G163CM_30670).
7) D-Fructose 6-phosphate + D-Glyceraldehyde 3-phosphate <=> D-Erythrose 4-phosphate + D-Xylulose 5-phosphate. Reaction R01067 (tktB, aptA, aptB, tktA), as in step 8 of module M00004.
8) D-Erythrose 4-phosphate + Glycerone phosphate <=> Sedoheptulose 1,7-bisphosphate. Sedoheptulose 1,7-bisphosphate <=> Glycerone phosphate + D-Erythrose 4-phosphate (R01829, EC 4.1.2.13). Catalysed by fructose-bisphosphate aldolase, class II: fbaA; fructose-bisphosphate aldolase, class I: fbaB.
9) From the product of step 7: D-Erythrose 4-phosphate + D-Fructose 6-phosphate <=> Sedoheptulose 7-phosphate + D-Glyceraldehyde 3-phosphate. Reaction R08575 (talB), as in step 7 of module M00004.
10) From the product of step 8: Sedoheptulose 1,7-bisphosphate <=> Sedoheptulose 7-phosphate. Reaction R01845. No gene is listed for this step.
